Pathway: ABC transporters - Salmonella enterica subsp. enterica serovar Bovismorbificans
KEGG pathway senb02010
Organism: Salmonella enterica subsp. enterica serovar Bovismorbificans (Prokaryotes > Bacteria > Enterobacteria > Salmonella)
Derived from the reference map by orthology, which does not show that the pathway is active here.
Class: Environmental Information Processing > Membrane transport

The ATP-binding cassette (ABC) transporters form one of the largest known protein families, and are widespread in bacteria, archaea, and eukaryotes. They couple ATP hydrolysis to active transport of a wide variety of substrates such as ions, sugars, lipids, sterols, peptides, proteins, and drugs. The structure of a prokaryotic ABC transporter usually consists of three components; typically two integral membrane proteins each having six transmembrane segments, two peripheral proteins that bind and hydrolyze ATP, and a periplasmic (or lipoprotein) substrate-binding protein. Many of the genes for the three components form operons as in fact observed in many bacterial and archaeal genomes. On the other hand, in a typical eukaryotic ABC transporter, the membrane spanning protein and the ATP-binding protein are fused, forming a multi-domain protein with the membrane-spanning domain (MSD) and the nucleotide-binding domain (NBD).

## Interactions and regulation (reference wiring, genes placed by orthology)
- Key: -> activation, -| inhibition, => induced expression, =| repressed expression, --- binding, -+- dissociation, ..> indirect effect, -/- lost interaction, ... state change.
- Sulfate/Thiosulfate is linked to the complex of BN855_25270 [cysA] + BN855_25280 [cysW] + cysT + cysP (relation type not given)
- Orthophosphate is linked to the complex of pstB + BN855_39410 [pstA] + pstC + BN855_39430 [pstS] (relation type not given)
- L-Lysine/L-Arginine/L-Ornithine is linked to the complex of BN855_24390 [argT] + BN855_24370 [hisQ] + hisM + hisP (relation type not given)
- L-Glutamine is linked to the complex of glnQ + BN855_7990 [glnP] + glnH (relation type not given)
- L-Histidine is linked to the complex of hisP + BN855_24370 [hisQ] + hisM + BN855_24380 [hisJ] (relation type not given)
- L-Arginine is linked to the complex of artP + artQ + artM + artI + artJ/BN855_44260 [artJ] (relation type not given)
- L-Glutamate/L-Aspartate is linked to the complex of gltL + gltJ + gltK + gltI (relation type not given)
- Spermidine/Putrescine is linked to the complex of potA + potB + BN855_11850 [potC] + BN855_11840 [potD] (relation type not given)
- Thiamine is linked to the complex of yabJ + yabK + thiB (relation type not given)
- Molybdate is linked to the complex of BN855_7490 [modF] + modC + modB + modA/BN855_32170 [modA] (relation type not given)
- L-Cystine is linked to the complex of BN855_20360 [tcyC] + BN855_20370 [tcyB] + BN855_20390 [tcyA] (relation type not given)
- Lipoprotein is linked to the complex of BN855_11800 [lolD] + ycfU/lolE (relation type not given)
- Putrescine is linked to the complex of potI + potG + BN855_8580 [potF] + potH (relation type not given)
- 2-Aminoethylphosphonate is linked to the complex of phnV + phnT + phnS + phnU (relation type not given)
- Lipopolysaccharide is linked to the complex of lptB + BN855_45570 [lptG] + BN855_45560 [lptF] (relation type not given)
- Heme is linked to the complex of ccmA/ccmA1 + ccmB + BN855_23330 [ccmC] (relation type not given)
- Maltose/Maltodextrin is linked to the complex of malK + malG + BN855_42960 [malF] + BN855_42970 [malE] (relation type not given)
- Betaine/Choline/L-Proline is linked to the complex of proV + proW + BN855_28500 [proX] (relation type not given)
- Betaine/Choline/L-Proline is linked to the complex of BN855_15310 [opuA]/BN855_22530 [opuA] + BN855_15320 [opuBD] group (BN855_15320 [opuBD], BN855_15340 [opuBD], BN855_22520 [opuBD], BN855_22540 [opuBD]) + BN855_15330 [opuC]/BN855_22550 [opuC] (relation type not given)
- Galactose oligosaccharide/Cyclomaltodextrin/Maltodextrin is linked to malK (relation type not given)
- L-Valine/L-Leucine/L-Isoleucine is linked to the complex of BN855_36350 [livF] + livG + BN855_36370 [livM] + livH + livK/livJ (relation type not given)
- Mannitol/D-Sorbitol is linked to malK (relation type not given)
- D-Methionine is linked to the complex of metN/BN855_5110 [metN] + metI/BN855_5120 [metI] + yaeC/sfbA (relation type not given)
- Oligopeptide is linked to the complex of oppF + oppD + oppC + oppB + mppA2/BN855_18000 [oppA] (relation type not given)
- Dipeptide/Heme/5-Aminolevulinate is linked to the complex of BN855_37080 [dppF] + dppD + dppC + dppB + dppA (relation type not given)
- alpha,alpha-Trehalose/Maltose is linked to malK (relation type not given)
- Glutathione is linked to the complex of BN855_8260 [gsiA] + BN855_8290 [gsiD] + gsiC + BN855_8270 [gsiB] (relation type not given)
- Phospholipid is linked to the complex of BN855_33910 [mlaF] + BN855_33900 [mlaE] + ttg2D + BN855_33890 [mlaD] + BN855_33870 [mlaB] (relation type not given)
- Vitamin B12 is linked to the complex of btuD + btuC + btuF (relation type not given)
- Coelichelin/Fe-enterobactin is linked to the complex of BN855_5860 [fepB] + BN855_5840 [fepD] + fepC + BN855_5830 [fepG] (relation type not given)
- Fe(III)hydroxamate is linked to the complex of fhuD + fhuB + fhuC (relation type not given)
- Zinc cation is linked to the complex of znuC + znuB + BN855_19750 [znuA] (relation type not given)
- Fe2+/Manganese is linked to the complex of sitB + BN855_29040 [sitD] + BN855_29030 [sitC] + sitA (relation type not given)
- Methyl beta-D-galactoside is linked to the complex of mglA + BN855_22770 [mglC] + BN855_22800 [mglB] (relation type not given)
- AI-2/D-Ribose/D-Xylose is linked to the complex of rbsA + BN855_39710 [rbsC] + BN855_39720 [rbsB] (relation type not given)
- Cobalt ion is linked to the complex of cboQ + cbiM + cbiO + BN855_21070 [cbiN] (relation type not given)
- Nickel is linked to the complex of cboQ + cbiM + cbiO (relation type not given)
- AI-2 is linked to the complex of BN855_41500 [lsrA] + BN855_41520 [lsrD] + BN855_41510 [lsrC] + BN855_41530 [lsrB] (relation type not given)
- Biotin is linked to the complex of BN855_31430 [ecfT] + BN855_31440 [ecfA1] + BN855_31450 [ecfA2] (relation type not given)
- sn-Glycerol 3-phosphate is linked to the complex of ugpC + BN855_36300 [ugpE] + ugpA + ugpB (relation type not given)

## Genes
- cysP (BN855_25300): ABC superfamily (bind_prot), thiosulfate transport protein [K02048]
- BN855_41380: sulfate-binding protein [K23163]
- cysT (BN855_25290): sulfate ABC transporter, permease protein CysT [K02046]
- BN855_25280: hypothetical protein [K02047]
- BN855_25270: cysteine synthase B (O-acetylserine sulfhydrolase B) [K02045; EC 7.3.2.3]
- BN855_32170: hypothetical protein [K02020]
- modA (BN855_7520): ABC superfamily (peri_perm), molybdate transporter [K02020]
- modB (BN855_7530): molybdate ABC transporter, permease protein [K02018]
- modC (BN855_7540): ABC superfamily (atp_bind), molybdate transporter [K02017; EC 7.3.2.5]
- BN855_7490: putative molybdenum transport ATP-binding protein ModF [K05776]
- thiB (BN855_1110): thiamin/thiamin pyrophosphate ABC transporter,periplasmic thiamin/thiamin pyrophospate-binding protein [K02064]
- yabK (BN855_1100): putative ABC transporter integral membrane protein flags fragments [K02063]
- yabJ (BN855_1090): hypothetical ABC transporter [K02062; EC 7.6.2.15]
- BN855_11840: spermidine/putrescine-binding periplasmic protein precursor [K11069]
- BN855_11850: spermidine/putrescine ABC transporter membrane component [K11070]
- potB (BN855_12510): spermidine/putrescine transporter [K11071]
- potA (BN855_12520): spermidine/putrescine ABC transporter,ATP-binding protein [K11072; EC 7.6.2.11]
- BN855_8580: putrescine-binding periplasmic protein precursor [K11073]
- potI (BN855_8610): putrescine ABC transporter, permease protein PotI [K11074]
- potH (BN855_8600): putrescine ABC transporter, permease protein PotH [K11075]
- potG (BN855_8590): putrescine ABC transporter, ATP-binding protein [K11076; EC 7.6.2.16]
- phnS (BN855_4260): 2-aminoethylphosphonate transporter,periplasmic-binding component [K11081]
- phnV (BN855_4230): 2-aminoethylphosphonate ABC transport system,membrane component PhnV [K11082]
- phnU (BN855_4240): 2-aminoethylphosphonate ABC transporter, permease protein [K11083]
- phnT (BN855_4250): 2-aminoethylphosphonate transporter ATPase component [K11084]
- BN855_28500: hypothetical protein [K02002]
- proW (BN855_28490): ABC superfamily (membrane),glycine/betaine/proline transport protein [K02001]
- proV (BN855_28480): glycine betaine/L-proline ABC transporter, ATP binding protein [K02000; EC 7.6.2.9]
- BN855_15330: substrate-binding region of ABC-type glycine betaine transport system [K05845]
- BN855_22550: amine ABC transporter, periplasmic amine-binding protein [K05845]
- BN855_15320: binding-protein-dependent transport systems inner membrane component [K05846]
- BN855_15340: binding-protein-dependent transport systems inner membrane component [K05846]
- BN855_22520: putative permease transmembrane component [K05846]
- BN855_22540: inner membrane ABC transporter permease protein YehY [K05846]
- BN855_15310: hypothetical protein [K05847; EC 7.6.2.9]
- BN855_22530: glycine betaine/carnitine/choline transport ATP-binding protein opuCA [K05847; EC 7.6.2.9]
- BN855_42970: hypothetical protein [K10108]
- BN855_42960: hypothetical protein [K10109]
- malG (BN855_42950): maltose/maltodextrin ABC transporter, permease protein MalG [K10110]
- malK (BN855_42990): maltose/maltodextrin ABC transporter, ATP-binding protein MalK [K10111; EC 7.5.2.-]
- ttg2D (BN855_33880): toluene tolerance protein Ttg2D [K07323]
- BN855_33890: possible exported protein STY3490 [K02067]
- BN855_33900: hypothetical protein [K02066]
- BN855_33870: putative anti-sigma factor antagonist [K07122]
- BN855_33910: hypothetical protein [K02065]
- BN855_39720: hypothetical protein [K10439]
- BN855_39710: hypothetical protein [K10440]
- rbsA (BN855_39700): ribose ABC transporter, ATP-binding protein [K10441; EC 7.5.2.7]
- rbsD (BN855_39690): cytoplasmic D-ribose-binding protein RbsD [K06726; EC 5.4.99.62]
- BN855_22800: D-galactose-binding periplasmic protein [K10540]
- BN855_22770: galactoside transport system permease protein MglC [K10541]
- mglA (BN855_22780): galactose (methyl-galactoside) transport protein [K10542; EC 7.5.2.11]
- ugpB (BN855_36320): sn-glycerol 3-phosphate transport protein [K05813]
- ugpA (BN855_36310): ABC superfamily (membrane), sn-glycerol 3-phosphate transport protein [K05814]
- BN855_36300: hypothetical protein [K05815]
- ugpC (BN855_36290): sn-glycerol 3-phosphate transport protein [K05816; EC 7.6.2.10]
- BN855_39430: periplasmic phosphate-binding protein [K02040]
- pstC (BN855_39420): phosphate ABC transporter, permease protein PstC [K02037]
- BN855_39410: phosphate transport system permease protein [K02038]
- pstB (BN855_39400): high-affinity phosphate transporter [K02036; EC 7.3.2.1]
- BN855_24390: lysine-arginine-ornithine-binding periplasmic protein [K10013]
- hisM (BN855_24360): histidine ABC transporter, permease protein HisM [K10015]
- BN855_24370: hypothetical protein [K10016]
- hisP (BN855_24350): histidine ABC transporter, ATP-binding protein [K10017; EC 7.4.2.1]
- BN855_24380: putative lysine-arginine-ornithine-binding periplasmic protein [K10014]
- glnH (BN855_8000): glutamine-binding periplasmic protein precursor [K10036]
- BN855_7990: hypothetical protein [K10037]
- glnQ (BN855_7980): glutamine ABC transporter, ATP-binding protein [K10038; EC 7.4.2.1]
- BN855_44260: arginine-binding periplasmic protein 2 [K09996]
- artJ (BN855_8680): arginine ABC transporter, periplasmic arginine-binding protein ArtJ [K09996]
- artI (BN855_8710): arginine ABC transporter, periplasmic arginine-binding protein ArtI [K09997]
- artM (BN855_8690): arginine ABC transporter, permease protein ArtM [K09998]
- artQ (BN855_8700): arginine ABC transporter, permease protein ArtQ [K09999]
- artP (BN855_8720): arginine ABC transporter, ATP-binding protein [K10000; EC 7.4.2.1]
- gltI (BN855_6590): glutamate/aspartate ABC transporter, periplasmic glutamate/aspartate-binding protein [K10001]
- gltK (BN855_6570): glutamate/aspartate ABC transporter, permease protein GltK [K10002]
- gltJ (BN855_6580): glutamate/aspartate ABC transporter, permease protein GltJ [K10003]
- gltL (BN855_6560): ABC superfamily (atp_bind), glutamate/aspartate transporter [K10004; EC 7.4.2.1]
- BN855_20390: hypothetical protein [K02424]
- BN855_20370: hypothetical protein [K10009]
- BN855_20360: putative ABC transport ATP-binding protein [K10010; EC 7.4.2.1]
- livK (BN855_36390): high-affinity branched-chain amino acid ABC transporter, periplasmic leucine-specific-binding protein LivK [K01999]
- livJ (BN855_36420): high-affinity branched-chain amino acid ABC transporter, periplasmic Leu/Ile/Val-binding protein LivJ [K01999]
- livH (BN855_36380): high-affinity branched-chain amino acid transport system permease protein livH [K01997]
- BN855_36370: high-affinity branched-chain amino acid transport system permease protein [K01998]
- livG (BN855_36360): high-affinity branched-chain amino acid ABC transporter, ATP-binding protein LivG [K01995]
- BN855_36350: high-affinity branched-chain amino acid transport ATP-binding proteinlivF [K01996]
- yaeC (BN855_2610): putative outer membrane lipoprotein [K02073]
- sfbA (BN855_5100): lipoprotein [K02073]
- metI (BN855_2620): D-methionine ABC transporter, permease protein [K02072]
- BN855_5120: ABC transporter integral membrane protein [K02072]
- metN (BN855_2630): D-methionine ABC transporter, ATP-binding protein [K02071]
- BN855_5110: ABC transporter ATP-binding protein [K02071]
- mppA2 (BN855_17310): periplasmic murein peptide-binding protein [K15580]
- BN855_18000: hypothetical protein [K15580]
- oppB (BN855_17990): oligopeptide ABC transporter, permease protein OppB [K15581]
- oppC (BN855_17980): oligopeptide ABC transporter, permease protein OppC [K15582]
- oppD (BN855_17970): oligopeptide ABC transporter, ATP-binding protein OppD [K15583]
- oppF (BN855_17960): oligopeptide ABC transporter, ATP-binding protein OppF [K10823]
- dppA (BN855_37120): dipeptide ABC transporter, periplasmic dipeptide-binding protein [K12368]
- dppB (BN855_37110): dipeptide ABC transporter, permease protein DppB [K12369]
- dppC (BN855_37100): dipeptide transport protein 2 [K12370]
- dppD (BN855_37090): dipeptide transport ATP-binding protein DppD [K12371]
- BN855_37080: dipeptide transport ATP-binding protein DppF [K12372]
- BN855_17440: peptide transport periplasmic protein SapA [K19226]
- sapB (BN855_17450): peptide ABC transporter, permease protein SapB [K19227]
- sapC (BN855_17460): peptide ABC transporter, permease protein SapC [K19228]
- sapD (BN855_17470): peptide ABC transporter, ATP-binding protein SapD [K19229]
- sapF (BN855_17480): peptide ABC transporter, ATP-binding protein SapF [K19230]
- BN855_8270: glutathione-binding protein GsiB [K13889]
- gsiC (BN855_8280): glutathione ABC transporter, permease protein [K13890]
- BN855_8290: glutathione transport system permease protein GsiD [K13891]
- BN855_8260: glutathione import ATP-binding protein GsiA [K13892]
- yejA (BN855_23090): putative ABC transporter periplasmic binding protein [K13893]
- BN855_23100: putative binding-protein-dependent transporter [K13894]
- yejE (BN855_23110): putative binding-protein-dependent transporter [K13895]
- yejF (BN855_23120): putative ABC-transporter ATP-binding protein [K13896]
- BN855_5860: hypothetical protein [K23185]
- BN855_5840: ferric enterobactin transport system permease protein FepD [K23186]
- BN855_5830: ferric enterobactin transport system permease protein FepG [K23187]
- fepC (BN855_5820): enterobactin transporter [K23188; EC 7.2.2.17, 7.2.2.-]
- fhuD (BN855_2080): ferrichrome-binding periplasmic protein [K23227]
- fhuB (BN855_2090): hydroxamate-dependent iron uptake [K23228]
- fhuC (BN855_2070): ferrichrome ABC transporter, ATP-binding protein [K10829; EC 7.2.2.16]
- btuF (BN855_2220): putative cobalamin periplasmic binding protein [K06858]
- btuC (BN855_13750): vitamin B12 transport system permease [K06073]
- btuD (BN855_13770): vitamin B12 transport protein [K06074; EC 7.6.2.8]
- BN855_19750: hypothetical protein [K09815]
- znuB (BN855_19770): ABC superfamily high affinity Zn transport protein [K09816]
- znuC (BN855_19760): high-affinity zinc uptake ABC transporter,ATP-binding protein ZnuC [K09817; EC 7.2.2.20]
- sitA (BN855_29010): iron transporter: fur regulated [K11604]
- BN855_29030: chelated iron transport system membrane protein YfeC [K11605]
- BN855_29040: chelated iron transport system membrane protein YfeD [K11606]
- sitB (BN855_29020): iron transporter: fur regulated [K11607]
- BN855_21070: cobalt transport protein CbiN [K02009]
- cbiM (BN855_21080): cobalamin biosynthesis protein CbiM [K02007]
- cboQ (BN855_21060): synthesis of vitamin B12 adenosyl cobalamide precursor [K02008]
- cbiO (BN855_21050): synthesis of vitamin B12 adenosyl cobalamide precursor [K02006]
- BN855_31430: ABC transporter permease protein [K16785]
- BN855_31440: hypothetical protein [K16786; EC 7.-.-.-]
- BN855_31450: hypothetical protein [K16787; EC 7.-.-.-]
- BN855_41530: conserved hypothetical protein [K10555]
- BN855_41510: inner membrane ABC transporter permease protein YdeY [K10556]
- BN855_41520: inner membrane ABC transporter permease protein YdeZ [K10557]
- BN855_41500: putative ABC transporter ATP-binding protein STY3796 [K10558]
- ycfU (BN855_11790): integral membrane protein ABC transporter [K09808]
- lolE (BN855_11810): lipoprotein releasing system, transmembrane protein LolE [K09808]
- BN855_11800: ABC transporter ATP-binding subunit [K09810; EC 7.6.2.-]
- ccmD2 (BN855_23320): heme exporter protein D2 [K02196]
- BN855_23330: ABC superfamily [K02195]
- ccmB (BN855_23340): heme exporter protein CcmB [K02194]
- ccmA (BN855_23350): heme ABC exporter, ATP-binding protein CcmA; flags fragment [K02193; EC 7.6.2.5]
- ccmA1 (BN855_39076): protoheme exporter protein 1A; flags fragment [K02193; EC 7.6.2.5]
- BN855_45560: putative permease [K07091]
- BN855_45570: inner membrane protein YjgQ [K11720]
- lptB (BN855_33970): lipopolysaccharide ABC transporter, ATP-binding protein [K06861; EC 7.5.2.5]
- BN855_36440: hypothetical protein [K09811]
- ftsE (BN855_36450): cell division ATP-binding protein FtsE [K09812]
- BN855_9260: probable transport ATP-binding protein MsbA [K11085; EC 7.5.2.6]
- mdlA (BN855_4580): putative ABC transporter ATP-binding membrane protein [K18889]
- mdlB (BN855_4590): ABC-type multidrug transporter, ATP-binding protein [K18890]
- BN855_28070: ATP binding cassette [K18895]
- BN855_27860: hypothetical protein [K12541]
- BN855_43350: putative type-1 secretion protein [K12541]
- BN855_8980: hypothetical protein [K16012]
- cydD (BN855_8990): ABC transporter, CydDC cysteine exporter (CydDC-E) family, permease/ATP-binding protein CydD [K16013]
- ybjZ (BN855_8870): putative ABC superfamily (atp&memb) transport protein [K05685; EC 7.6.2.-]
- BN855_23440: ABC transporter ATP-binding protein YojI [K06159]
